Carotenoid biosynthesis in Prochlorococcus marinus subsp. pastoris str. CCMP1986
Subsystem of Model Exported from COBRA Toolbox (Robaina/cgem_galapagos), a genome-scale metabolic model of Prochlorococcus marinus subsp. pastoris str. CCMP1986. It holds 21 reactions and 8 genes.

1. geranylgeranyl-diphosphate:geranylgeranyl-diphosphate geranylgeranyltransferase (R02065)
   2 Geranylgeranyl diphosphate -> Diphosphate + Prephytoene diphosphate  (cytoplasm)
   Genes: COBRAProtein46 and COBRAProtein244

2. prephytoene diphosphate:geranylgeranyl-diphosphate geranylgeranyltransferase (R04218)
   Prephytoene diphosphate -> Diphosphate + 15-cis-Phytoene  (cytoplasm)
   Genes: COBRAProtein46

3. 15-cis-phytoene:plastoquinone oxidoreductase (R04786)
   Plastoquinone + 15-cis-Phytoene <-> all-trans-Phytofluene + Plastoquinol  (cytoplasm)
   Genes: COBRAProtein47

4. 15-cis-phytoene:acceptor oxidoreductase (R04787)
   Plastoquinone + all-trans-Phytofluene <-> all-trans-zeta-Carotene + Plastoquinol  (cytoplasm)
   Genes: COBRAProtein47

5. zeta-Carotene, hydrogen-donor:oxygen oxidoreductase (R04798)
   Oxygen + all-trans-zeta-Carotene + Plastoquinol <-> 2 H2O + Plastoquinone + all-trans-Neurosporene  (cytoplasm)
   Genes: COBRAProtein36

6. 15-cis-phytoene:plastoquinone oxidoreductase (R09653)
   Plastoquinone + 15-cis-Phytoene -> Plastoquinol + 15_9-dicis-Phytofluene  (cytoplasm)
   Genes: COBRAProtein47 and COBRAProtein140

7. 15,9'-dicis-phytofluene:plastoquinone oxidoreductase (R09654)
   Plastoquinone + 15_9-dicis-Phytofluene -> Plastoquinol + 9 15 9-tricis-zeta-Carotene  (cytoplasm)
   Genes: COBRAProtein47 and COBRAProtein140

8. 9,15,9'-tricis-zeta-carotene cis-trans-isomerase (R09655)
   9 15 9-tricis-zeta-Carotene -> 9_9-dicis-zeta-Carotene  (cytoplasm)

9. 9,9'-dicis-zeta-carotene:quinone oxidoreductase (R09656)
   Plastoquinone + 9_9-dicis-zeta-Carotene -> Plastoquinol + 7,9,9'-tricis-Neurosporene;  (cytoplasm)
   Genes: COBRAProtein36

10. 7,9,9'-tricis-neurosporene:quinone oxidoreductase (R09658)
   Plastoquinone + 7,9,9'-tricis-Neurosporene; -> 7 9 7 9-tetracis-Lycopene + Plastoquinol  (cytoplasm)
   Genes: COBRAProtein36

11. 7,9,7,9-tetracis-lycopene cis-trans-isomerase (R07512)
   7 9 7 9-tetracis-Lycopene <-> Lycopene  (cytoplasm)
   Genes: COBRAProtein387

12. carotenoid beta-end group lyase (R05341)
   Lycopene -> gamma-Carotene  (cytoplasm)
   Genes: COBRAProtein371

13. carotenoid beta-end group lyase (R03824)
   gamma-Carotene -> beta-Carotene  (cytoplasm)
   Genes: COBRAProtein371

14. beta-carotene,NADH:oxygen 3-oxidoreductase (R07558)
   NADH + Oxygen + H+ + beta-Carotene <-> H2O + NAD+ + beta-Cryptoxanthin  (cytoplasm)

15. beta-carotene hydroxylase (R07559)
   NADH + Oxygen + H+ + beta-Cryptoxanthin <-> H2O + NAD+ + Zeaxanthin  (cytoplasm)

16. lycopene epsilon cyclase (R06963)
   Lycopene <-> delta-Carotene  (cytoplasm)
   Genes: COBRAProtein249

17. carotenoid beta-end group lyase (decyclizing) (R06962)
   delta-Carotene <-> alpha-Carotene  (cytoplasm)
   Genes: COBRAProtein371

18. carotenoid psi-end group lyase (decyclizing) (R07840)
   delta-Carotene <-> epsilon-Carotene  (cytoplasm)
   Genes: COBRAProtein249

19. Neurosporene, hydrogen-donor:oxygen oxidoreductase (R04800)
   Oxygen + all-trans-Neurosporene + Plastoquinol -> 2 H2O + Plastoquinone + Lycopene  (cytoplasm)
   Genes: COBRAProtein36

20. carotenoid beta-end group lyase (decyclizing) (R04801)
   all-trans-Neurosporene -> beta-Zeacarotene  (cytoplasm)
   Genes: COBRAProtein371

21. lycopene beta cyclase (R07856)
   beta-Zeacarotene -> 7,8-Dihydro-beta-carotene  (cytoplasm)
   Genes: COBRAProtein371